One subsystem of EMBL GEMs Bdellovibrio bacteriovorus W, a genome-scale metabolic model of Bdellovibrio bacteriovorus W: 4 reactions and 1 gene.
The model file names no subsystems; reactions are grouped by the subsystem or pathway that their identifiers have in BiGG, VMH, KEGG or MetaCyc, so a group may be only a fragment of its pathway.

- H2O + 5-Oxo-4,5-dihydrofuran-2-acetate => H+ + 3-Oxoadipate in the cytosol. 3-oxoadipate enol-lactone hydrolase (EC 3.1.1.24), encoded by WP_025306825.1.
- Succinyl-CoA + 3-Oxoadipate => 3-Oxoadipyl-CoA + Succinate in the cytosol. 3-oxoadipate CoA-transferase (EC 2.8.3.6), no gene assigned.
- O2 + 3,4-Dihydroxybenzoate => 2 H+ + Cis,cis-Butadiene-1,2,4-tricarboxylate in the cytosol. Protocatechuate 3 4 dioxygenase (EC 1.13.11.3), no gene assigned.
- H+ + Cis,cis-Butadiene-1,2,4-tricarboxylate => 4-Carboxymuconolactone in the cytosol. MUCCY kt (EC 5.5.1.2), no gene assigned.

Subsystem: Aromatic Compounds Degradation, B Ketoadipate pathway